# Cardiolipin Biosynthesis CL(a-13:0/a-17:0/i-18:0/i-18:0) (SMP0044515, PW045419)

Organism: Homo sapiens
Category: Metabolite Pathway / Disease

## Reactions and transport
1. NADH + Dihydroxyacetone phosphate + Hydrogen Ion => NAD + Glycerol 3-phosphate; catalyst: Glycerol-3-phosphate dehydrogenase [NAD(+)], cytoplasmic (GPD1)
2. Anteisotridecanoyl-CoA + Glycerol 3-phosphate => Coenzyme A + LPA(a-13:0/0:0); catalyst: Glycerol-3-phosphate acyltransferase 1, mitochondrial (GPAM)
3. Anteisoheptadecanoyl-CoA + LPA(a-13:0/0:0) => Coenzyme A + PA(a-13:0/a-17:0); catalyst: 1-acyl-sn-glycerol-3-phosphate acyltransferase epsilon (AGPAT5)
4. Cytidine triphosphate + PA(a-13:0/a-17:0) => CDP-DG(a-13:0/a-17:0) + Pyrophosphate; catalyst: Phosphatidate cytidylyltransferase 2 (CDS2); EC 2.7.7.41
5. CDP-DG(a-13:0/a-17:0) + Glycerol 3-phosphate => Cytidine monophosphate + PGP(a-13:0/a-17:0); catalyst: CDP-diacylglycerol--glycerol-3-phosphate 3-phosphatidyltransferase, mitochondrial (PGS1); EC 2.7.8.5
6. Water + PGP(a-13:0/a-17:0) => PG(a-13:0/a-17:0) + Phosphate; catalyst: Phosphatidylglycerophosphatase and protein-tyrosine phosphatase 1 (PTPMT1)
7. PG(a-13:0/a-17:0) + CDP-DG(i-18:0/i-18:0) => Cytidine monophosphate + CL(a-13:0/a-17:0/i-18:0/i-18:0); catalyst: Cardiolipin synthase (CRLS1)

## Linked pathways
Glycolysis via Dihydroxyacetone phosphate

## Proteins
Phosphatidate cytidylyltransferase 2 (CDS2, O95674); Cardiolipin synthase (CRLS1, Q9UJA2); CDP-diacylglycerol--glycerol-3-phosphate 3-phosphatidyltransferase, mitochondrial (PGS1, Q32NB8); Glycerol-3-phosphate acyltransferase 1, mitochondrial (GPAM, Q9HCL2); Glycerol-3-phosphate dehydrogenase [NAD(+)], cytoplasmic (GPD1, P21695); Phosphatidylglycerophosphatase and protein-tyrosine phosphatase 1 (PTPMT1, Q8WUK0); 1-acyl-sn-glycerol-3-phosphate acyltransferase epsilon (AGPAT5, Q9NUQ2)

## Metabolites
Anteisoheptadecanoyl-CoA; Anteisotridecanoyl-CoA; CDP-DG(a-13:0/a-17:0); CDP-DG(i-18:0/i-18:0); CL(a-13:0/a-17:0/i-18:0/i-18:0); Coenzyme A; Cytidine monophosphate; Cytidine triphosphate; Dihydroxyacetone phosphate; Glycerol 3-phosphate; Hydrogen Ion; LPA(a-13:0/0:0); NAD; NADH; PA(a-13:0/a-17:0); PG(a-13:0/a-17:0); PGP(a-13:0/a-17:0); Phosphate; Pyrophosphate; Water

## Description
Cardiolipin (CL) is an important component of the inner mitochondrial membrane where it constitutes about 20% of the total lipid composition. It is essential for the optimal function of numerous enzymes that are involved in mitochondrial energy metabolism. (Wikipedia) Cardiolipin biosynthesis occurs mainly in the mitochondria, but there also exists an alternative synthesis route for CDP-diacylglycerol that takes place in the endoplasmic reticulum. This second route may supplement this pathway. All membrane-localized enzymes are coloured dark green in the image. First, dihydroxyacetone phosphate (or glycerone phosphate) from glycolysis is used by the cytosolic enzyme glycerol-3-phosphate dehydrogenase [NAD(+)] to synthesize sn-glycerol 3-phosphate. Second, the mitochondrial outer membrane enzyme glycerol-3-phosphate acyltransferase esterifies an acyl-group to the sn-1 position of sn-glycerol 3-phosphate to form 1-acyl-sn-glycerol 3-phosphate (lysophosphatidic acid or LPA). Third, the enzyme 1-acyl-sn-glycerol-3-phosphate acyltransferase converts LPA into phosphatidic acid (PA or 1,2-diacyl-sn-glycerol 3-phosphate) by esterifying an acyl-group to the sn-2 position of the glycerol backbone. PA is then transferred to the inner mitochondrial membrane to continue cardiolipin synthesis. Fourth, magnesium-dependent phosphatidate cytidylyltransferase catalyzes the conversion of PA into CDP-diacylglycerol. Fifth, CDP-diacylglycerol--glycerol-3-phosphate 3-phosphatidyltransferase synthesizes phosphatidylglycerophosphate (PGP). Sixth, phosphatidylglycerophosphatase and protein-tyrosine phosphatase dephosphorylates PGP to form phosphatidylglycerol (PG). Last, cardiolipin synthase catalyzes the synthesis of cardiolipin by transferring a phosphatidyl group from a second CDP-diacylglycerol to PG. It requires a divalent metal cation cofactor. Newly synthesized cardiolipins undergo remodeling, a process carried out by the enzyme tafazzin. A mutated tafazzin gene disrupts this post-synthetic remodeling and causes Barth syndrome (BTHS), an X-linked human disease (PMID: 16973164). BTHS patients seem to lack acyl specificity and consequently, many potential cardiolipin species can exist (PMID: 16226238).

## References
PMID 16678169, PMID 21173190, PMID 22409430, PMID 18238778, PMID 16460752, PMID 24549054, PMID 7772607, PMID 14702039, PMID 17974005